Roseibacterium-elongatum (paromita98/RECONSTRUCTION-OF-GENOME-SCALE-METABOLIC-MODEL): glyoxylate cycle
Organism: Roseicyclus elongatus
9 reactions and 2 genes.

reaction | equation | compartment | EC | gene rule | PMID
rxn00248_c0: (S)-malate:NAD+ oxidoreductase | NAD + L-Malate <-> H+ + NADH + Oxaloacetate | cytosol | 1.1.1.37 | NZ_CP004372_1_1667996_1668865 | -
rxn00256_c0: acetyl-CoA:oxaloacetate C-acetyltransferase (thioester-hydrolysing) | H2O + Acetyl-CoA + Oxaloacetate -> H+ + CoA + Citrate | cytosol | 2.3.3.3, 2.3.3.16, 2.3.3.1, 4.1.3.7 | - | -
rxn00973_c0: citrate hydroxymutase | Citrate <-> Isocitrate | cytosol | 4.2.1.3, 4.2.1.4 | NZ_CP004372_1_2058122_2060854 | -
rxn01388_c0: isocitrate hydro-lyase (cis-aconitate-forming) | Isocitrate <-> H2O + cis-Aconitate | cytosol | 4.2.1.3, 4.2.1.4 | NZ_CP004372_1_2058122_2060854 | -
rxn00974_c0: citrate hydro-lyase (cis-aconitate-forming) | Citrate <-> H2O + cis-Aconitate | cytosol | 4.2.1.3, 4.2.1.4 | NZ_CP004372_1_2058122_2060854 | -
rxn15280_c0: isocitrate hydro-lyase (cis-aconitate-forming) | D-threo-Isocitric acid <-> H2O + cis-Aconitate | cytosol | 4.2.1.3, 4.2.1.4 | NZ_CP004372_1_2058122_2060854 | -
rxn15281_c0: isocitrate hydro-lyase (cis-aconitate-forming) | D-erythro-Isocitric acid <-> H2O + cis-Aconitate | cytosol | 4.2.1.3, 4.2.1.4 | NZ_CP004372_1_2058122_2060854 | -
rxn15171_c0: citrate hydroxymutase | Citrate <-> D-threo-Isocitric acid | cytosol | 4.2.1.3, 4.2.1.4 | NZ_CP004372_1_2058122_2060854 | -
rxn15172_c0: citrate hydroxymutase | Citrate <-> D-erythro-Isocitric acid | cytosol | 4.2.1.3, 4.2.1.4 | NZ_CP004372_1_2058122_2060854 | -

Genes: NZ_CP004372_1_1667996_1668865, NZ_CP004372_1_2058122_2060854